O-glycan degradation in Escherichia coli KTE46
Subsystem of AGORA2 Escherichia coli KTE46, a genome-scale metabolic model of Escherichia coli KTE46, version 2.01. It holds 5 reactions and 2 genes.

reaction | equation | compartment | EC | gene rule | PMID
GD1b synthase | CMP-N-acetyl-beta-neuraminate(2-) + ganglioside GM1 <=> CMP + GD1b + H+ | cytosol | - | A1S1_RS21075 | -
GD2 synthase | N-Acetyl-D-galactosaminyl-1,4-beta-N-acetylneuraminyl-2,3-alpha-D- galactosyl-1,4-beta-D-glucosylceramide + CMP-N-acetyl-beta-neuraminate(2-) <=> CMP + GD2 + H+ | cytosol | - | A1S1_RS21075 | -
GQ1 synthase | CMP-N-acetyl-beta-neuraminate(2-) + GT1a <=> CMP + GQ1 + H+ | cytosol | - | A1S1_RS21075 | -
GT1b synthase | CMP-N-acetyl-beta-neuraminate(2-) + N-acetylneuraminosyl-D-galactosyl-N-acetyl-D-galactosaminyl-(N-acetylneuraminosyl)-D-galactosyl-D-glucosylceramide dianion <=> CMP + GT1b + H+ | cytosol | - | A1S1_RS21075 | -
Sialidase, Cytosol (Neu2) | GT1b + H2O => N-acetylneuraminate + GD1b | cytosol | - | WP_000871486.1 | -

Genes: A1S1_RS21075, WP_000871486.1